One subsystem of Mycobacterium_fortuitum_subsp_fortuitum_DSM_46621 (opencobra/cobratoolbox), a genome-scale metabolic model of Mycolicibacterium fortuitum: 57 reactions and 48 genes.

- ATP + Deoxycytidine ⇌ H+ + ADP + dCMP in the cytosol. deoxycytidine kinase, no gene assigned.
- ATP + dCMP ⇌ ADP + dCDP in the cytosol. cytidylate kinase (dCMP) (EC 2.7.4.13, 2.7.4.14, 2.7.4.25), encoded by g.25575.CDS.2165.
- AMP + dCTP ⇌ ADP + dCDP in the cytosol. adenylate kinase (dCTP), encoded by 1214102.3.peg.1973.
- ATP + dCDP ⇌ ADP + dCTP in the cytosol. nucleoside-diphosphate kinase (ATP:dCDP) (EC 2.7.4.6), encoded by g.25575.CDS.4757.
- ATP + AMP ⇌ 2 ADP in the cytosol. adenylate kinase (EC 2.7.4.3), encoded by 1214102.3.peg.1973.
- AMP + GTP ⇌ ADP + GDP in the cytosol. adentylate kinase (GTP) (EC 2.7.4.10, 2.7.4.4), encoded by 1214102.3.peg.1973.
- ATP → Diphosphate + 3',5'-cyclic AMP(1-) in the cytosol. adenylate cyclase (EC 4.6.1.1), encoded by (g.25575.CDS.5908 or g.25575.CDS.5710 or g.25575.CDS.3426 or g.25575.CDS.736 or g.25575.CDS.2539 or g.25575.CDS.1026 or g.25575.CDS.150 or g.25575.CDS.802 or g.25575.CDS.459 or g.25575.CDS.1070) or (g.25575.CDS.1026 or g.25575.CDS.802 or g.25575.CDS.150 or g.25575.CDS.2539 or g.25575.CDS.1070 or g.25575.CDS.459 or g.25575.CDS.3426 or g.25575.CDS.5908 or g.25575.CDS.5710 or g.25575.CDS.736).
- ATP + Adenosine → H+ + AMP + ADP in the cytosol. adenosine kinase (EC 2.7.1.20, 2.7.1.74), encoded by g.25575.CDS.4311 or g.25575.CDS.2162.
- H2O + ADPribose → 2 H+ + AMP + alpha-D-Ribose 5-phosphate in the cytosol. ADPribose diphosphatase (EC 3.6.1.13), encoded by g.25575.CDS.2397 or g.25575.CDS.1229.
- ATP + Adenylylselenate → H+ + ADP + 3'-Phosphoadenylylselenate in the cytosol. adenylyl-selenate kinase (EC 2.7.1.25), encoded by 1214102.3.peg.523 or 1214102.3.peg.5568.
- GTP + L-aspartate(1-) + IMP → 2 H+ + phosphate + GDP + N6-(1,2-Dicarboxyethyl)-AMP in the cytosol. adenylosuccinate synthase (EC 6.3.4.4), encoded by 1214102.3.peg.2344.
- H2O + adenosine 3',5'-bismonophosphate(4-) → phosphate + AMP in the cytosol. 3',5'-bisphosphate nucleotidase (EC 3.1.3.7, 3.1.3.97), no gene assigned.
- ATP + CMP ⇌ ADP + CDP in the cytosol. cytidylate kinase (CMP) (EC 2.7.4.14, 2.7.4.25), encoded by g.25575.CDS.2165.
- AMP + CTP ⇌ ADP + CDP in the cytosol. adenylate kinase (CTP), encoded by 1214102.3.peg.1973.
- ATP + CDP ⇌ ADP + CTP in the cytosol. nucleoside-diphosphate kinase (ATP:CDP) (EC 2.7.4.6), encoded by g.25575.CDS.4757.
- CDP + Reduced thioredoxin → H2O + dCDP + Oxidized thioredoxin in the cytosol. ribonucleoside-diphosphate reductase (CDP) (EC 1.17.4.1), encoded by g.25575.CDS.641 and g.25575.CDS.474 and g.25575.CDS.383.
- H+ + H2O + 2-deoxyadenosine → Ammonium + Deoxyinosine in the cytosol. Deoxyadenosine deaminase (EC 3.5.4.4), encoded by g.25575.CDS.2968.
- phosphate + Deoxyuridine ⇌ uracil + 2-Deoxy-D-ribose 1-phosphate in the cytosol. deoxyuridine phosphorylase (EC 2.4.2.1, 2.4.2.2, 2.4.2.3), encoded by g.25575.CDS.1930.
- H2O + Guanosine → D-ribose + Guanine in the cytosol. Guanosine ribohydrolase (EC 3.2.2.1, 3.2.2.8), encoded by g.25575.CDS.3660.
- H2O + NAD+ + IMP → NADH + H+ + Xanthosine 5'-phosphate in the cytosol. IMP dehydrogenase (EC 1.1.1.205), encoded by 1214102.3.peg.2674 or 1214102.3.peg.3199 or 1214102.3.peg.3284 or 1214102.3.peg.5896.
- H2O + ATP + L-glutamine + Xanthosine 5'-phosphate → 2 H+ + L-glutamate(1-) + AMP + Diphosphate + GMP in the cytosol. GMP synthase (EC 6.3.5.2), encoded by 1214102.3.peg.3295.
- ATP + GMP ⇌ ADP + GDP in the cytosol. guanylate kinase (GMP:ATP) (EC 2.7.4.8), encoded by g.25575.CDS.1785 or g.25575.CDS.1785.
- dATP + GMP ⇌ GDP + dADP in the cytosol. guanylate kinase (GMPdATP) (EC 2.7.4.8), encoded by g.25575.CDS.1785.
- AMP + dATP ⇌ ADP + dADP in the cytosol. adenylate kinase (dATP), encoded by 1214102.3.peg.1973.
- ATP + dADP ⇌ ADP + dATP in the cytosol. Nucleoside-diphosphate kinase (ATP:dADP) (EC 2.7.4.6), encoded by g.25575.CDS.4757.
- ATP + dAMP(2-) ⇌ ADP + dADP in the cytosol. ATP:AMP phosphotransferase Purine metabolism EC:2.7.4.11, encoded by g.25575.CDS.1332.
- H2O + Inosine → D-ribose + Hypoxanthine in the cytosol. Inosine hydrolase (EC 3.2.2.1, 3.2.2.2, 3.2.2.8), encoded by g.25575.CDS.3660.
- H2O + NAD+ + Hypoxanthine → NADH + H+ + Xanthine in the cytosol. hypoxanthine dehydrogenase (EC 1.17.1.4), encoded by g.25575.CDS.5399 or g.25575.CDS.5573.
- phosphate + xanthosine ⇌ Xanthine + alpha-D-Ribose 1-phosphate in the cytosol. purine-nucleoside phosphorylase (Xanthosine) (EC 2.4.2.-, 2.4.2.1), encoded by g.25575.CDS.1930.
- phosphate + Adenosine ⇌ Adenine + alpha-D-Ribose 1-phosphate in the cytosol. purine-nucleoside phosphorylase (Adenosine) (EC 2.4.2.1), encoded by g.25575.CDS.1930.
- ATP + GDP ⇌ GTP + ADP in the cytosol. nucleoside-diphosphate kinase (ATP:GDP) (EC 2.7.4.6), encoded by g.25575.CDS.4757.
- ATP + UDP ⇌ ADP + UTP in the cytosol. nucleoside-diphosphate kinase (ATP:UDP) (EC 2.7.4.6), encoded by 1214102.3.peg.4653.
- Ammonium + ATP + UTP → 2 H+ + phosphate + ADP + CTP in the cytosol. CTP synthase (NH3) (EC 6.3.4.2), encoded by g.25575.CDS.2441 or g.25575.CDS.3783.
- AMP + UTP ⇌ ADP + UDP in the cytosol. Uridine triphosphate:AMP phosphotransferase, encoded by 1214102.3.peg.1973.
- ADP + Reduced thioredoxin → H2O + dADP + Oxidized thioredoxin in the cytosol. ribonucleoside-diphosphate reductase (ADP) (EC 1.17.4.1), encoded by g.25575.CDS.474 and g.25575.CDS.383 and g.25575.CDS.641.
- GDP + Reduced thioredoxin → H2O + dGDP + Oxidized thioredoxin in the cytosol. ribonucleoside-diphosphate reductase (GDP) (EC 1.17.4.1), encoded by g.25575.CDS.641 and g.25575.CDS.383 and g.25575.CDS.474.
- AMP + dGTP ⇌ ADP + dGDP in the cytosol. adenylate kinase (dGTP), encoded by 1214102.3.peg.1973.
- ATP + dGMP ⇌ ADP + dGDP in the cytosol. deoxyguanylate kinase (dGMP:ATP) (EC 2.7.4.12, 2.7.4.13, 2.7.4.8), encoded by g.25575.CDS.1785 or g.25575.CDS.1785.
- ATP + dGDP ⇌ ADP + dGTP in the cytosol. Nucleoside-diphosphate kinase (ATP:dGDP) (EC 2.7.4.6), encoded by g.25575.CDS.4757.
- H2O + dGTP → triphosphate(5-) + Deoxyguanosine in the cytosol. Nucleoside triphosphate tripolyhydrolase (EC 3.1.5.1), encoded by g.25575.CDS.653.
- ATP + Deoxyguanosine → H+ + ADP + dGMP in the cytosol. ATP:deoxyguanosine 5-phosphotransferase Purine metabolism EC:2.7.1.113, no gene assigned.
- AMP + triphosphate(5-) ⇌ Diphosphate + ADP in the cytosol. adenylate kinase (Inorganic triphosphate) (EC 2.7.4.3), encoded by g.25575.CDS.1332.
- Reduced thioredoxin + UDP → H2O + dUDP + Oxidized thioredoxin in the cytosol. ribonucleoside-diphosphate reductase (UDP) (EC 1.17.4.1), encoded by g.25575.CDS.474 and g.25575.CDS.383 and g.25575.CDS.641.
- AMP + dUTP ⇌ ADP + dUDP in the cytosol. adenylate kinase (dUTP), encoded by 1214102.3.peg.1973.
- ATP + dUDP ⇌ ADP + dUTP in the cytosol. Nucleoside-diphosphate kinase (ATP:dUDP) (EC 2.7.4.6), encoded by g.25575.CDS.4757.
- ATP + dUMP ⇌ ADP + dUDP in the cytosol. ATP:dUMP phosphotransferase, encoded by g.25575.CDS.1785.
- H+ + ATP + sulfate → Diphosphate + 5'-adenylyl sulfate(2-) in the cytosol. sulfate adenylyltransferase (EC 2.7.7.4), encoded by (g.25575.CDS.5565 or g.25575.CDS.787) or (g.25575.CDS.966 or g.25575.CDS.5701).
- ATP + 5'-adenylyl sulfate(2-) → H+ + ADP + (2R,3S,4R,5R)-5-(6-amino-9H-purin-9-yl)-4-hydroxy-2-({[(sulfonatooxy)phosphinato]oxy}methyl)oxolan-3-yl phosphate in the cytosol. adenylyl-sulfate kinase (EC 2.7.1.25), encoded by 1214102.3.peg.523 or 1214102.3.peg.5568.
- dUMP + 5,10-Methylenetetrahydrofolate → 7,8-Dihydrofolate + dTMP in the cytosol. thymidylate synthase (EC 2.1.1.45), encoded by g.25575.CDS.1841.
- ATP + dTMP → ADP + dTDP in the cytosol. dTMP kinase (EC 2.7.4.12, 2.7.4.13, 2.7.4.9), encoded by g.25575.CDS.4178 or g.25575.CDS.3156.
- AMP + dTTP ⇌ ADP + dTDP in the cytosol. adenylate kinase (dTTP), encoded by 1214102.3.peg.1973.
- ATP + dTDP ⇌ ADP + dTTP in the cytosol. nucleoside-diphosphate kinase (ATP:dTDP) (EC 2.7.4.6), encoded by g.25575.CDS.4757.
- ATP + UMP ⇌ ADP + UDP in the cytosol. UMP kinase (EC 2.7.4.14, 2.7.4.22, 2.7.4.4), encoded by 1214102.3.peg.3914.
- H+ + H2O + Guanosine ⇌ Ammonium + xanthosine in the cytosol. Guanosine aminohydrolase EC:3.5.4.15, encoded by g.25575.CDS.4310.
- H2O + xanthosine → D-ribose + Xanthine in the cytosol. Xanthosine hydrolase (EC 3.2.2.1), encoded by g.25575.CDS.3660.
- Cytidine + ITP(3-) → H+ + CMP + IDP(3-) in the cytosol. ITPcytidine 5-phosphotransferase, encoded by g.25575.CDS.2165.
- ATP + IDP(3-) ⇌ ADP + ITP(3-) in the cytosol. nucleoside-diphosphate kinase (ATP:IDP) (EC 2.7.4.6), encoded by g.25575.CDS.4757.

Subsystem: Nucleotide interconversion